Cardiolipin Biosynthesis CL(a-13:0/a-15:0/i-17:0/i-14:0) (SMP0044172, PW045076)

Organism: Homo sapiens
Category: Disease

Reactions and transport:
1. NADH + Dihydroxyacetone phosphate + Hydrogen Ion => NAD + Glycerol 3-phosphate; catalyst: Glycerol-3-phosphate dehydrogenase [NAD(+)], cytoplasmic (GPD1)
2. Anteisotridecanoyl-CoA + Glycerol 3-phosphate => Coenzyme A + LPA(a-13:0/0:0); catalyst: Glycerol-3-phosphate acyltransferase 1, mitochondrial (GPAM)
3. Anteisopentadecanoyl-CoA + LPA(a-13:0/0:0) => Coenzyme A + PA(a-13:0/a-15:0); catalyst: 1-acyl-sn-glycerol-3-phosphate acyltransferase epsilon (AGPAT5)
4. Cytidine triphosphate + PA(a-13:0/a-15:0) => CDP-DG(a-13:0/a-15:0) + Pyrophosphate; catalyst: Phosphatidate cytidylyltransferase 2 (CDS2); EC 2.7.7.41
5. CDP-DG(a-13:0/a-15:0) + Glycerol 3-phosphate => Cytidine monophosphate + PGP(a-13:0/a-15:0); catalyst: CDP-diacylglycerol--glycerol-3-phosphate 3-phosphatidyltransferase, mitochondrial (PGS1); EC 2.7.8.5
6. Water + PGP(a-13:0/a-15:0) => PG(a-13:0/a-15:0) + Phosphate; catalyst: Phosphatidylglycerophosphatase and protein-tyrosine phosphatase 1 (PTPMT1)
7. PG(a-13:0/a-15:0) + CDP-DG(i-17:0/i-14:0) => CL(a-13:0/a-15:0/i-17:0/i-14:0) + Cytidine monophosphate; catalyst: Cardiolipin synthase (CRLS1)

Linked pathways:
Glycolysis via Dihydroxyacetone phosphate

Proteins:
Phosphatidate cytidylyltransferase 2 (CDS2, O95674); Cardiolipin synthase (CRLS1, Q9UJA2); CDP-diacylglycerol--glycerol-3-phosphate 3-phosphatidyltransferase, mitochondrial (PGS1, Q32NB8); Glycerol-3-phosphate acyltransferase 1, mitochondrial (GPAM, Q9HCL2); Glycerol-3-phosphate dehydrogenase [NAD(+)], cytoplasmic (GPD1, P21695); Phosphatidylglycerophosphatase and protein-tyrosine phosphatase 1 (PTPMT1, Q8WUK0); 1-acyl-sn-glycerol-3-phosphate acyltransferase epsilon (AGPAT5, Q9NUQ2)

Metabolites:
Anteisopentadecanoyl-CoA; Anteisotridecanoyl-CoA; CDP-DG(a-13:0/a-15:0); CDP-DG(i-17:0/i-14:0); CL(a-13:0/a-15:0/i-17:0/i-14:0); Coenzyme A; Cytidine monophosphate; Cytidine triphosphate; Dihydroxyacetone phosphate; Glycerol 3-phosphate; Hydrogen Ion; LPA(a-13:0/0:0); NAD; NADH; PA(a-13:0/a-15:0); PG(a-13:0/a-15:0); PGP(a-13:0/a-15:0); Phosphate; Pyrophosphate; Water

Description:
Cardiolipin (CL) is an important component of the inner mitochondrial membrane where it constitutes about 20% of the total lipid composition. It is essential for the optimal function of numerous enzymes that are involved in mitochondrial energy metabolism. (Wikipedia) Cardiolipin biosynthesis occurs mainly in the mitochondria, but there also exists an alternative synthesis route for CDP-diacylglycerol that takes place in the endoplasmic reticulum. This second route may supplement this pathway. All membrane-localized enzymes are coloured dark green in the image. First, dihydroxyacetone phosphate (or glycerone phosphate) from glycolysis is used by the cytosolic enzyme glycerol-3-phosphate dehydrogenase [NAD(+)] to synthesize sn-glycerol 3-phosphate. Second, the mitochondrial outer membrane enzyme glycerol-3-phosphate acyltransferase esterifies an acyl-group to the sn-1 position of sn-glycerol 3-phosphate to form 1-acyl-sn-glycerol 3-phosphate (lysophosphatidic acid or LPA). Third, the enzyme 1-acyl-sn-glycerol-3-phosphate acyltransferase converts LPA into phosphatidic acid (PA or 1,2-diacyl-sn-glycerol 3-phosphate) by esterifying an acyl-group to the sn-2 position of the glycerol backbone. PA is then transferred to the inner mitochondrial membrane to continue cardiolipin synthesis. Fourth, magnesium-dependent phosphatidate cytidylyltransferase catalyzes the conversion of PA into CDP-diacylglycerol. Fifth, CDP-diacylglycerol--glycerol-3-phosphate 3-phosphatidyltransferase synthesizes phosphatidylglycerophosphate (PGP). Sixth, phosphatidylglycerophosphatase and protein-tyrosine phosphatase dephosphorylates PGP to form phosphatidylglycerol (PG). Last, cardiolipin synthase catalyzes the synthesis of cardiolipin by transferring a phosphatidyl group from a second CDP-diacylglycerol to PG. It requires a divalent metal cation cofactor. Newly synthesized cardiolipins undergo remodeling, a process carried out by the enzyme tafazzin. A mutated tafazzin gene disrupts this post-synthetic remodeling and causes Barth syndrome (BTHS), an X-linked human disease (PMID: 16973164). BTHS patients seem to lack acyl specificity and consequently, many potential cardiolipin species can exist (PMID: 16226238).

References:
PMID 16678169, PMID 21173190, PMID 22409430, PMID 18238778, PMID 16460752, PMID 24549054, PMID 7772607, PMID 14702039, PMID 17974005